Transport in Saccharomyces cerevisiae S288C (part 25 of 43)
Subsystem of modelSCE_Amylase (edkerk/pcSecYeastSpecies), a genome-scale metabolic model of Saccharomyces cerevisiae S288C. It holds 9745 reactions and 290 genes.
The model file names no subsystems; reactions are grouped by the subsystem or pathway that their identifiers have in BiGG, VMH, KEGG or MetaCyc, so a group may be only a fragment of its pathway.

- YIL125W_peptide [cytoplasm] → YIL125W_peptide [mitochondrion]. Importing YIL125W into m, no gene assigned.
- YIL125W_subunit [mitochondrion] → YIL125W_subunit [cytoplasm]. export YIL125W subunit from m, no gene assigned.
- YIL134W_peptide [cytoplasm] → YIL134W_peptide [mitochondrion]. Importing YIL134W into m, no gene assigned.
- YIL134W_subunit [mitochondrion] → YIL134W_subunit [cytoplasm]. export YIL134W subunit from m, no gene assigned.
- YIL155C_peptide [cytoplasm] → YIL155C_peptide [mitochondrion]. Importing YIL155C into m, no gene assigned.
- YIL155C_subunit [mitochondrion] → YIL155C_subunit [cytoplasm]. export YIL155C subunit from m, no gene assigned.
- YIL160C_peptide [cytoplasm] → YIL160C_peptide [mitochondrion]. Importing YIL160C into m, no gene assigned.
- YIL160C_subunit [mitochondrion] → YIL160C_subunit [cytoplasm]. export YIL160C subunit from m, no gene assigned.
- H2O [cytoplasm] + YIL162W_translocate_3 [cytoplasm] → YIL162W [endoplasmic reticulum] + YIL162W_sp [endoplasmic reticulum]. YIL162W Signal peptidase, no gene assigned.
- YIL162W_sp [endoplasmic reticulum] → YIL162W_sp [cytoplasm]. YIL162W_export sp to cytosol, no gene assigned.
- 8 Ubiquitin_for_Transfer [cytoplasm] + YIL162W_M9_misf_G5 [endoplasmic reticulum] → 8 Ubiquitin [cytoplasm] + YIL162W_M9_misf_G6 [cytoplasm]. YIL162W_M9_Survaliancecplx formation of misfoled protein_Yos9p_Hrd1p_Hrd3p, no gene assigned.
- YIL162W_M9_misf_G6 [cytoplasm] → 26 N-acetyl-alpha-D-glucosamine 1-phosphate [cytoplasm] + 91 D-mannose [endoplasmic reticulum] + YIL162W_misfolding [cytoplasm]. YIL162W M9 ERAD sec Dsk2p Rad23p Png1p Uba1p complex, no gene assigned.
- YIL162W_M8_COP_coated [endoplasmic reticulum] → YIL162W_M8_COP_coated [cytoplasm]. YIL162W_M8_COPII_common_ERGLA_Sec12p_Sar1p_Sec23p_Sec24p_Erv29p COPII formation, no gene assigned.
- H2O [cytoplasm] + GTP [cytoplasm] + YIL162W_M8_COP_coated [cytoplasm] → H+ [cytoplasm] + phosphate [cytoplasm] + GDP [cytoplasm] + YIL162W_M8 [Golgi]. YIL162W_M8_COPII_common_ERGLA_Ypt1p_Uso1p_bug1p_Bet3p_Bet5p_Trs20p_Trs23p_Trs31p_Trs33p COPII fusion, no gene assigned.
- H2O [cytoplasm] + GTP [cytoplasm] + YIL162W_M8_GNG_G4_mature [Golgi] → H+ [cytoplasm] + phosphate [cytoplasm] + GDP [cytoplasm] + YIL162W_M8_GNG_G4_mature [cell envelope]. YIL162W M8 GNG G4 mature HDSVI Arf1p Pep12p Swa2p Chc1p Clc1p Apl4p Apl2p Apm1p Aps1p, no gene assigned.
- H2O [cytoplasm] + GTP [cytoplasm] + YIL162W_M8_GNG_G4_mature [cell envelope] → H+ [cytoplasm] + phosphate [cytoplasm] + GDP [cytoplasm] + YIL162W_folding [extracellular]. YIL162W M8 GNG G4 mature HDSVII Vps1p Chc1p Clc1p, no gene assigned.
- 8 YIL162W_folding [extracellular] → r_1024_complex [cytoplasm]. r_1024_complex_formation, no gene assigned.
- 16 H2O [cytoplasm] + 16 ATP [cytoplasm] + YIR028W_translocate_3 [cytoplasm] → 16 H+ [cytoplasm] + 16 phosphate [cytoplasm] + 16 ADP [cytoplasm] + YIR028W [endoplasmic reticulum]. YIR028W_Post_translation_PSTA_sec_BIP_NEFS_complex, no gene assigned.
- 8 Ubiquitin_for_Transfer [cytoplasm] + YIR028W_misf_G5 [endoplasmic reticulum] → 8 Ubiquitin [cytoplasm] + YIR028W_misf_G6 [cytoplasm]. YIR028W_Survaliancecplx formation of misfoled protein_Yos9p_Hrd1p_Hrd3p, no gene assigned.
- YIR028W_COP_coated [endoplasmic reticulum] → YIR028W_COP_coated [cytoplasm]. YIR028W_COPII_common_ERGLA_Sec12p_Sar1p_Sec23p_Sec24p_Erv29p COPII formation, no gene assigned.
- H2O [cytoplasm] + GTP [cytoplasm] + YIR028W_COP_coated [cytoplasm] → H+ [cytoplasm] + phosphate [cytoplasm] + GDP [cytoplasm] + YIR028W [Golgi]. YIR028W_COPII_common_ERGLA_Ypt1p_Uso1p_bug1p_Bet3p_Bet5p_Trs20p_Trs23p_Trs31p_Trs33p COPII fusion, no gene assigned.
- H2O [cytoplasm] + GTP [cytoplasm] + YIR028W_mature [Golgi] → H+ [cytoplasm] + phosphate [cytoplasm] + GDP [cytoplasm] + YIR028W_folding [cell envelope]. YIR028W mature LDSV Arf1p Sec3p Sec5p Sec6p Sec8p Sec10p Sec15p Exo70p Exo84p Sec4p Chc1p Clc1p, no gene assigned.
- YIR028W_folding [cell envelope] → r_1114_complex [cytoplasm]. r_1114_complex_formation, no gene assigned.
- 4 H2O [cytoplasm] + 4 ATP [cytoplasm] + YIR037W_translocate_3 [cytoplasm] → 4 H+ [cytoplasm] + 4 phosphate [cytoplasm] + 4 ADP [cytoplasm] + YIR037W [endoplasmic reticulum]. YIR037W_Post_translation_PSTA_sec_BIP_NEFS_complex, no gene assigned.
- 8 Ubiquitin_for_Transfer [cytoplasm] + YIR037W_DSB_misf_G5 [endoplasmic reticulum] → 8 Ubiquitin [cytoplasm] + YIR037W_DSB_misf_G6 [cytoplasm]. YIR037W_DSB_Survaliancecplx formation of misfoled protein_Yos9p_Hrd1p_Hrd3p, no gene assigned.
- YIR037W_DSB_COP_coated [endoplasmic reticulum] → YIR037W_DSB_COP_coated [cytoplasm]. YIR037W_DSB_COPII_common_ERGLA_Sec12p_Sar1p_Sec23p_Sec24p_Erv29p COPII formation, no gene assigned.
- H2O [cytoplasm] + GTP [cytoplasm] + YIR037W_DSB_COP_coated [cytoplasm] → H+ [cytoplasm] + phosphate [cytoplasm] + GDP [cytoplasm] + YIR037W_DSB [Golgi]. YIR037W_DSB_COPII_common_ERGLA_Ypt1p_Uso1p_bug1p_Bet3p_Bet5p_Trs20p_Trs23p_Trs31p_Trs33p COPII fusion, no gene assigned.
- YIR037W_DSB_mature [Golgi] → YIR037W_folding [cytoplasm]. YIR037W DSB mature transportFromGolgiToOthercompartment, no gene assigned.
- 6 H2O [cytoplasm] + 6 ATP [cytoplasm] + YIR038C_translocate_3 [cytoplasm] → 6 H+ [cytoplasm] + 6 phosphate [cytoplasm] + 6 ADP [cytoplasm] + YIR038C [endoplasmic reticulum]. YIR038C_Post_translation_PSTA_sec_BIP_NEFS_complex, no gene assigned.
- 8 Ubiquitin_for_Transfer [cytoplasm] + YIR038C_misf_G5 [endoplasmic reticulum] → 8 Ubiquitin [cytoplasm] + YIR038C_misf_G6 [cytoplasm]. YIR038C_Survaliancecplx formation of misfoled protein_Yos9p_Hrd1p_Hrd3p, no gene assigned.
- YIR038C_COP_coated [endoplasmic reticulum] → YIR038C_COP_coated [cytoplasm]. YIR038C_COPII_common_ERGLA_Sec12p_Sar1p_Sec23p_Sec24p_Erv29p COPII formation, no gene assigned.
- H2O [cytoplasm] + GTP [cytoplasm] + YIR038C_COP_coated [cytoplasm] → H+ [cytoplasm] + phosphate [cytoplasm] + GDP [cytoplasm] + YIR038C [Golgi]. YIR038C_COPII_common_ERGLA_Ypt1p_Uso1p_bug1p_Bet3p_Bet5p_Trs20p_Trs23p_Trs31p_Trs33p COPII fusion, no gene assigned.
- 2 H2O [cytoplasm] + 2 GTP [cytoplasm] + YIR038C_mature [Golgi] → 2 H+ [cytoplasm] + 2 phosphate [cytoplasm] + 2 GDP [cytoplasm] + YIR038C_mature_COPI_G1 [cytoplasm]. YIR038C mature GLER COPI formation Arf1p Gea1p Gea2p Rer1p Erd2p Cop1p Sec26p Sec27p Sec21p Ret2p Sec28p Ret3p, no gene assigned.
- YIR038C_mature_COPI_G1 [cytoplasm] → YIR038C_mature [endoplasmic reticulum]. YIR038C mature GLER COPI uncoating and fission Rer1p Ret2p Cop1p Sec27p Sec21p Bet1p, no gene assigned.
- YIR038C_mature [endoplasmic reticulum] → YIR038C_folding [endoplasmic reticulum membrane]. YIR038C_mature_GLER3_final demand, no gene assigned.
- YIR038C_folding [endoplasmic reticulum membrane] → r_4199_fwd_complex [cytoplasm]. r_4199_fwd_complex_formation, no gene assigned.
- YIR038C_folding [endoplasmic reticulum membrane] → r_4199_rvs_complex [cytoplasm]. r_4199_rvs_complex_formation, no gene assigned.
- YJL003W_peptide [cytoplasm] → YJL003W_peptide [mitochondrion]. Importing YJL003W into m, no gene assigned.
- YJL003W_subunit [mitochondrion] → YJL003W_subunit [cytoplasm]. export YJL003W subunit from m, no gene assigned.
- YJL026W_peptide [cytoplasm] → YJL026W_peptide [nucleus]. Importing YJL026W into n, no gene assigned.
- YJL026W_subunit [nucleus] → YJL026W_subunit [cytoplasm]. export YJL026W subunit from n, no gene assigned.
- YJL045W_peptide [cytoplasm] → YJL045W_peptide [mitochondrion]. Importing YJL045W into m, no gene assigned.
- YJL045W_subunit [mitochondrion] → YJL045W_subunit [cytoplasm]. export YJL045W subunit from m, no gene assigned.
- YJL046W_peptide [cytoplasm] → YJL046W_peptide [mitochondrion]. Importing YJL046W into m, no gene assigned.
- YJL046W_subunit [mitochondrion] → YJL046W_subunit [cytoplasm]. export YJL046W subunit from m, no gene assigned.
- H2O [cytoplasm] + YJL062W_translocate_3 [cytoplasm] → YJL062W [endoplasmic reticulum] + YJL062W_sp [endoplasmic reticulum]. YJL062W Signal peptidase, no gene assigned.
- YJL062W_sp [endoplasmic reticulum] → YJL062W_sp [cytoplasm]. YJL062W_export sp to cytosol, no gene assigned.
- YJL062W_GPI_G1 [endoplasmic reticulum] → palmitate [endoplasmic reticulum membrane] + YJL062W_GPI_G2 [endoplasmic reticulum]. YJL062W_GPI_removes the acyl chain from the inositol_Bst1p, no gene assigned.
- 8 Ubiquitin_for_Transfer [cytoplasm] + YJL062W_GPI_G6_M9_misf_G5 [endoplasmic reticulum] → 8 Ubiquitin [cytoplasm] + YJL062W_GPI_G6_M9_misf_G6 [cytoplasm]. YJL062W GPI G6 M9 ERADM sec Sbh1p Sss1p Ssh1p Cdc48p Ubx2p Ufd1p Npl4p complex, no gene assigned.
- YJL062W_GPI_G6_M9_misf_G6 [cytoplasm] → 8 N-acetyl-alpha-D-glucosamine 1-phosphate [cytoplasm] + 28 D-mannose [endoplasmic reticulum] + YJL062W_misfolding [cytoplasm]. YJL062W GPI G6 M9 ERAD sec Dsk2p Rad23p Png1p Uba1p complex, no gene assigned.
- YJL062W_GPI_G6_M8_GPI_G1_COP [endoplasmic reticulum] → YJL062W_GPI_G6_M8_GPI_G2_COP [cytoplasm]. YJL062W_GPI_G6_M8_COPII_GPI_ERGLB_Sec13p_Sec31p_Sec16p_Sed4p_Sec5p_Sec17p COPII formation, no gene assigned.
- H2O [cytoplasm] + GTP [cytoplasm] + YJL062W_GPI_G6_M8_GPI_G2_COP [cytoplasm] → H+ [cytoplasm] + phosphate [cytoplasm] + GDP [cytoplasm] + YJL062W_GPI_G6_M8 [Golgi]. YJL062W_GPI_G6_M8_COPII_GPI_ERGLB_Ypt1p_Uso1p_bug1p_Bet3p_Bet5p_Trs20p_Trs23p_Trs31p_Trs33p COPII fusion, no gene assigned.
- 2 H2O [cytoplasm] + 2 GTP [cytoplasm] + YJL062W_GPI_G6_M8_GNG_G4_mature [Golgi] → 2 H+ [cytoplasm] + 2 phosphate [cytoplasm] + 2 GDP [cytoplasm] + YJL062W_GPI_G6_M8_GNG_G4_mature_COPI_G1 [cytoplasm]. YJL062W GPI G6 M8 GNG G4 mature GLER COPI formation Arf1p Gea1p Gea2p Rer1p Erd2p Cop1p Sec26p Sec27p Sec21p Ret2p Sec28p Ret3p, no gene assigned.
- YJL062W_GPI_G6_M8_GNG_G4_mature_COPI_G1 [cytoplasm] → YJL062W_mature [endoplasmic reticulum]. YJL062W GPI G6 M8 GNG G4 mature GLER COPI uncoating and fission Rer1p Ret2p Cop1p Sec27p Sec21p Bet1p, no gene assigned.
- YJL062W_mature [endoplasmic reticulum] → YJL062W_folding [endoplasmic reticulum membrane]. YJL062W_GPI_G6_M8_GNG_G4_mature_GLER3_final demand, no gene assigned.
- YJL062W_folding [endoplasmic reticulum membrane] → r_4710_1_complex [cytoplasm]. r_4710_1_complex_formation, no gene assigned.
- YJL071W_peptide [cytoplasm] → YJL071W_peptide [mitochondrion]. Importing YJL071W into m, no gene assigned.
- YJL071W_subunit [mitochondrion] → YJL071W_subunit [cytoplasm]. export YJL071W subunit from m, no gene assigned.
- YJL091C_translocate_2 [cytoplasm] → YJL091C [endoplasmic reticulum]. YJL091C_Post_translation_PSTB_sec_Get1_Get2_complex, no gene assigned.
- YJL091C_GPI_G1 [endoplasmic reticulum] → palmitate [endoplasmic reticulum membrane] + YJL091C_GPI_G2 [endoplasmic reticulum]. YJL091C_GPI_removes the acyl chain from the inositol_Bst1p, no gene assigned.
- 8 Ubiquitin_for_Transfer [cytoplasm] + YJL091C_GPI_G6_misf_G5 [endoplasmic reticulum] → 8 Ubiquitin [cytoplasm] + YJL091C_GPI_G6_misf_G6 [cytoplasm]. YJL091C GPI G6 ERADM sec Sbh1p Sss1p Ssh1p Cdc48p Ubx2p Ufd1p Npl4p complex, no gene assigned.
- YJL091C_GPI_G6_GPI_G1_COP [endoplasmic reticulum] → YJL091C_GPI_G6_GPI_G2_COP [cytoplasm]. YJL091C_GPI_G6_COPII_GPI_ERGLB_Sec13p_Sec31p_Sec16p_Sed4p_Sec5p_Sec17p COPII formation, no gene assigned.
- H2O [cytoplasm] + GTP [cytoplasm] + YJL091C_GPI_G6_GPI_G2_COP [cytoplasm] → H+ [cytoplasm] + phosphate [cytoplasm] + GDP [cytoplasm] + YJL091C_GPI_G6 [Golgi]. YJL091C_GPI_G6_COPII_GPI_ERGLB_Ypt1p_Uso1p_bug1p_Bet3p_Bet5p_Trs20p_Trs23p_Trs31p_Trs33p COPII fusion, no gene assigned.
- 2 H2O [cytoplasm] + 2 GTP [cytoplasm] + YJL091C_GPI_G6_mature [Golgi] → 2 H+ [cytoplasm] + 2 phosphate [cytoplasm] + 2 GDP [cytoplasm] + YJL091C_GPI_G6_mature_COPI_G1 [cytoplasm]. YJL091C GPI G6 mature GLER COPI formation Arf1p Gea1p Gea2p Rer1p Erd2p Cop1p Sec26p Sec27p Sec21p Ret2p Sec28p Ret3p, no gene assigned.
- YJL091C_GPI_G6_mature_COPI_G1 [cytoplasm] → YJL091C_mature [endoplasmic reticulum]. YJL091C GPI G6 mature GLER COPI uncoating and fission Rer1p Ret2p Cop1p Sec27p Sec21p Bet1p, no gene assigned.
- YJL091C_mature [endoplasmic reticulum] → YJL091C_folding [endoplasmic reticulum membrane]. YJL091C_GPI_G6_mature_GLER3_final demand, no gene assigned.
- YJL091C_folding [endoplasmic reticulum membrane] → r_0137_fwd_complex [cytoplasm]. r_0137_fwd_complex_formation, no gene assigned.
- YJL091C_folding [endoplasmic reticulum membrane] → r_0137_rvs_complex [cytoplasm]. r_0137_rvs_complex_formation, no gene assigned.
- H2O [cytoplasm] + YJL097W_translocate_3 [cytoplasm] → YJL097W [endoplasmic reticulum] + YJL097W_sp [endoplasmic reticulum]. YJL097W Signal peptidase, no gene assigned.
- YJL097W_sp [endoplasmic reticulum] → YJL097W_sp [cytoplasm]. YJL097W_export sp to cytosol, no gene assigned.
- 8 Ubiquitin_for_Transfer [cytoplasm] + YJL097W_misf_G5 [endoplasmic reticulum] → 8 Ubiquitin [cytoplasm] + YJL097W_misf_G6 [cytoplasm]. YJL097W_ERADM_sec_Sbh1p_Sss1p_Ssh1p_Cdc48p_Ubx2p_Ufd1p_Npl4p_complex, no gene assigned.
- YJL097W_COP_coated [endoplasmic reticulum] → YJL097W_COP_coated [cytoplasm]. YJL097W_COPII_common_ERGLA_Sec12p_Sar1p_Sec23p_Sec24p_Erv29p COPII formation, no gene assigned.
- H2O [cytoplasm] + GTP [cytoplasm] + YJL097W_COP_coated [cytoplasm] → H+ [cytoplasm] + phosphate [cytoplasm] + GDP [cytoplasm] + YJL097W [Golgi]. YJL097W_COPII_common_ERGLA_Ypt1p_Uso1p_bug1p_Bet3p_Bet5p_Trs20p_Trs23p_Trs31p_Trs33p COPII fusion, no gene assigned.
- 2 H2O [cytoplasm] + 2 GTP [cytoplasm] + YJL097W_mature [Golgi] → 2 H+ [cytoplasm] + 2 phosphate [cytoplasm] + 2 GDP [cytoplasm] + YJL097W_mature_COPI_G1 [cytoplasm]. YJL097W mature GLER COPI formation Arf1p Gea1p Gea2p Rer1p Erd2p Cop1p Sec26p Sec27p Sec21p Ret2p Sec28p Ret3p, no gene assigned.
- YJL097W_mature_COPI_G1 [cytoplasm] → YJL097W_mature [endoplasmic reticulum]. YJL097W mature GLER COPI uncoating and fission Rer1p Ret2p Cop1p Sec27p Sec21p Bet1p, no gene assigned.
- YJL097W_mature [endoplasmic reticulum] → YJL097W_folding [endoplasmic reticulum membrane]. YJL097W_mature_GLER3_final demand, no gene assigned.
- YJL097W_folding [endoplasmic reticulum membrane] → r_2168_fwd_complex [cytoplasm]. r_2168_fwd_complex_formation, no gene assigned.
- YJL097W_folding [endoplasmic reticulum membrane] → r_2168_rvs_complex [cytoplasm]. r_2168_rvs_complex_formation, no gene assigned.
- YJL097W_folding [endoplasmic reticulum membrane] → r_2169_fwd_complex [cytoplasm]. r_2169_fwd_complex_formation, no gene assigned.
- YJL097W_folding [endoplasmic reticulum membrane] → r_2169_rvs_complex [cytoplasm]. r_2169_rvs_complex_formation, no gene assigned.
- YJL097W_folding [endoplasmic reticulum membrane] → r_2170_fwd_complex [cytoplasm]. r_2170_fwd_complex_formation, no gene assigned.
- YJL097W_folding [endoplasmic reticulum membrane] → r_2170_rvs_complex [cytoplasm]. r_2170_rvs_complex_formation, no gene assigned.
- YJL097W_folding [endoplasmic reticulum membrane] → r_2171_fwd_complex [cytoplasm]. r_2171_fwd_complex_formation, no gene assigned.
- YJL097W_folding [endoplasmic reticulum membrane] → r_2171_rvs_complex [cytoplasm]. r_2171_rvs_complex_formation, no gene assigned.
- YJL097W_folding [endoplasmic reticulum membrane] → r_2172_fwd_complex [cytoplasm]. r_2172_fwd_complex_formation, no gene assigned.
- YJL097W_folding [endoplasmic reticulum membrane] → r_2172_rvs_complex [cytoplasm]. r_2172_rvs_complex_formation, no gene assigned.
- YJL097W_folding [endoplasmic reticulum membrane] → r_2173_fwd_complex [cytoplasm]. r_2173_fwd_complex_formation, no gene assigned.
- YJL097W_folding [endoplasmic reticulum membrane] → r_2173_rvs_complex [cytoplasm]. r_2173_rvs_complex_formation, no gene assigned.
- YJL097W_folding [endoplasmic reticulum membrane] → r_2174_fwd_complex [cytoplasm]. r_2174_fwd_complex_formation, no gene assigned.
- YJL097W_folding [endoplasmic reticulum membrane] → r_2174_rvs_complex [cytoplasm]. r_2174_rvs_complex_formation, no gene assigned.
- 15 H2O [cytoplasm] + 15 ATP [cytoplasm] + YJL100W_translocate_3 [cytoplasm] → 15 H+ [cytoplasm] + 15 phosphate [cytoplasm] + 15 ADP [cytoplasm] + YJL100W [endoplasmic reticulum]. YJL100W_Post_translation_PSTA_sec_BIP_NEFS_complex, no gene assigned.
- 8 Ubiquitin_for_Transfer [cytoplasm] + YJL100W_misf_G5 [endoplasmic reticulum] → 8 Ubiquitin [cytoplasm] + YJL100W_misf_G6 [cytoplasm]. YJL100W_Survaliancecplx formation of misfoled protein_Yos9p_Hrd1p_Hrd3p, no gene assigned.
- YJL100W_COP_coated [endoplasmic reticulum] → YJL100W_COP_coated [cytoplasm]. YJL100W_COPII_common_ERGLA_Sec12p_Sar1p_Sec23p_Sec24p_Erv29p COPII formation, no gene assigned.
- H2O [cytoplasm] + GTP [cytoplasm] + YJL100W_COP_coated [cytoplasm] → H+ [cytoplasm] + phosphate [cytoplasm] + GDP [cytoplasm] + YJL100W [Golgi]. YJL100W_COPII_common_ERGLA_Ypt1p_Uso1p_bug1p_Bet3p_Bet5p_Trs20p_Trs23p_Trs31p_Trs33p COPII fusion, no gene assigned.
- H2O [cytoplasm] + GTP [cytoplasm] + YJL100W_mature [Golgi] → H+ [cytoplasm] + phosphate [cytoplasm] + GDP [cytoplasm] + YJL100W_folding [cell envelope]. YJL100W mature LDSV Arf1p Sec3p Sec5p Sec6p Sec8p Sec10p Sec15p Exo70p Exo84p Sec4p Chc1p Clc1p, no gene assigned.
- YJL100W_folding [cell envelope] → r_2820_1_complex [cytoplasm]. r_2820_1_complex_formation, no gene assigned.
- YJL100W_folding [cell envelope] → r_2821_1_complex [cytoplasm]. r_2821_1_complex_formation, no gene assigned.
- YJL100W_folding [cell envelope] → r_2822_1_complex [cytoplasm]. r_2822_1_complex_formation, no gene assigned.
- YJL100W_folding [cell envelope] → r_2823_1_complex [cytoplasm]. r_2823_1_complex_formation, no gene assigned.
- YJL100W_folding [cell envelope] → r_2824_1_complex [cytoplasm]. r_2824_1_complex_formation, no gene assigned.
- YJL100W_folding [cell envelope] → r_2825_1_complex [cytoplasm]. r_2825_1_complex_formation, no gene assigned.
- YJL100W_folding [cell envelope] → r_2826_1_complex [cytoplasm]. r_2826_1_complex_formation, no gene assigned.
- YJL100W_folding [cell envelope] → r_2827_1_complex [cytoplasm]. r_2827_1_complex_formation, no gene assigned.
- YJL100W_folding [cell envelope] → r_2828_complex [cytoplasm]. r_2828_complex_formation, no gene assigned.
- YJL100W_folding [cell envelope] → r_2829_complex [cytoplasm]. r_2829_complex_formation, no gene assigned.
- YJL100W_folding [cell envelope] → r_2830_complex [cytoplasm]. r_2830_complex_formation, no gene assigned.
- YJL100W_folding [cell envelope] → r_2831_complex [cytoplasm]. r_2831_complex_formation, no gene assigned.
- YJL100W_folding [cell envelope] → r_2832_complex [cytoplasm]. r_2832_complex_formation, no gene assigned.
- YJL100W_folding [cell envelope] → r_2833_complex [cytoplasm]. r_2833_complex_formation, no gene assigned.
- YJL100W_folding [cell envelope] → r_2834_complex [cytoplasm]. r_2834_complex_formation, no gene assigned.
- YJL100W_folding [cell envelope] → r_2835_complex [cytoplasm]. r_2835_complex_formation, no gene assigned.
- H2O [cytoplasm] + YJL129C_translocate_3 [cytoplasm] → YJL129C [endoplasmic reticulum] + YJL129C_sp [endoplasmic reticulum]. YJL129C Signal peptidase, no gene assigned.
- YJL129C_sp [endoplasmic reticulum] → YJL129C_sp [cytoplasm]. YJL129C_export sp to cytosol, no gene assigned.
- 8 Ubiquitin_for_Transfer [cytoplasm] + YJL129C_M9_misf_G5 [endoplasmic reticulum] → 8 Ubiquitin [cytoplasm] + YJL129C_M9_misf_G6 [cytoplasm]. YJL129C_M9_Survaliancecplx formation of misfoled protein_Yos9p_Hrd1p_Hrd3p, no gene assigned.
- YJL129C_M9_misf_G6 [cytoplasm] → 30 N-acetyl-alpha-D-glucosamine 1-phosphate [cytoplasm] + 105 D-mannose [endoplasmic reticulum] + YJL129C_misfolding [cytoplasm]. YJL129C M9 ERAD sec Dsk2p Rad23p Png1p Uba1p complex, no gene assigned.
- YJL129C_M8_COP_coated [endoplasmic reticulum] → YJL129C_M8_COP_coated [cytoplasm]. YJL129C_M8_COPII_common_ERGLA_Sec12p_Sar1p_Sec23p_Sec24p_Erv29p COPII formation, no gene assigned.
- H2O [cytoplasm] + GTP [cytoplasm] + YJL129C_M8_COP_coated [cytoplasm] → H+ [cytoplasm] + phosphate [cytoplasm] + GDP [cytoplasm] + YJL129C_M8 [Golgi]. YJL129C_M8_COPII_common_ERGLA_Ypt1p_Uso1p_bug1p_Bet3p_Bet5p_Trs20p_Trs23p_Trs31p_Trs33p COPII fusion, no gene assigned.
- H2O [cytoplasm] + GTP [cytoplasm] + YJL129C_M8_GNG_G4_mature [Golgi] → H+ [cytoplasm] + phosphate [cytoplasm] + GDP [cytoplasm] + YJL129C_folding [cell envelope]. YJL129C M8 GNG G4 mature LDSV Arf1p Sec3p Sec5p Sec6p Sec8p Sec10p Sec15p Exo70p Exo84p Sec4p Chc1p Clc1p, no gene assigned.
- YJL129C_folding [cell envelope] → r_1249_2_fwd_complex [cytoplasm]. r_1249_2_fwd_complex_formation, no gene assigned.
- YJL129C_folding [cell envelope] → r_1249_2_rvs_complex [cytoplasm]. r_1249_2_rvs_complex_formation, no gene assigned.
- YJL133W_peptide [cytoplasm] → YJL133W_peptide [mitochondrion]. Importing YJL133W into m, no gene assigned.
- YJL133W_subunit [mitochondrion] → YJL133W_subunit [cytoplasm]. export YJL133W subunit from m, no gene assigned.
- 10 H2O [cytoplasm] + 10 ATP [cytoplasm] + YJL134W_translocate_3 [cytoplasm] → 10 H+ [cytoplasm] + 10 phosphate [cytoplasm] + 10 ADP [cytoplasm] + YJL134W [endoplasmic reticulum]. YJL134W_Post_translation_PSTA_sec_BIP_NEFS_complex, no gene assigned.
- 8 Ubiquitin_for_Transfer [cytoplasm] + YJL134W_misf_G5 [endoplasmic reticulum] → 8 Ubiquitin [cytoplasm] + YJL134W_misf_G6 [cytoplasm]. YJL134W_ERADM_sec_Sbh1p_Sss1p_Ssh1p_Cdc48p_Ubx2p_Ufd1p_Npl4p_complex, no gene assigned.
- YJL134W_COP_coated [endoplasmic reticulum] → YJL134W_COP_coated [cytoplasm]. YJL134W_COPII_common_ERGLA_Sec12p_Sar1p_Sec23p_Sec24p_Erv29p COPII formation, no gene assigned.
- H2O [cytoplasm] + GTP [cytoplasm] + YJL134W_COP_coated [cytoplasm] → H+ [cytoplasm] + phosphate [cytoplasm] + GDP [cytoplasm] + YJL134W [Golgi]. YJL134W_COPII_common_ERGLA_Ypt1p_Uso1p_bug1p_Bet3p_Bet5p_Trs20p_Trs23p_Trs31p_Trs33p COPII fusion, no gene assigned.
- 2 H2O [cytoplasm] + 2 GTP [cytoplasm] + YJL134W_mature [Golgi] → 2 H+ [cytoplasm] + 2 phosphate [cytoplasm] + 2 GDP [cytoplasm] + YJL134W_mature_COPI_G1 [cytoplasm]. YJL134W mature GLER COPI formation Arf1p Gea1p Gea2p Rer1p Erd2p Cop1p Sec26p Sec27p Sec21p Ret2p Sec28p Ret3p, no gene assigned.
- YJL134W_mature_COPI_G1 [cytoplasm] → YJL134W_mature [endoplasmic reticulum]. YJL134W mature GLER COPI uncoating and fission Rer1p Ret2p Cop1p Sec27p Sec21p Bet1p, no gene assigned.
- YJL134W_mature [endoplasmic reticulum] → YJL134W_folding [endoplasmic reticulum membrane]. YJL134W_mature_GLER3_final demand, no gene assigned.
- YJL134W_folding [endoplasmic reticulum membrane] → r_1004_1_complex [cytoplasm]. r_1004_1_complex_formation, no gene assigned.
- YJL134W_folding [endoplasmic reticulum membrane] → r_1005_1_complex [cytoplasm]. r_1005_1_complex_formation, no gene assigned.
- 10 H2O [cytoplasm] + 10 ATP [cytoplasm] + YJL137C_translocate_3 [cytoplasm] → 10 H+ [cytoplasm] + 10 phosphate [cytoplasm] + 10 ADP [cytoplasm] + YJL137C [endoplasmic reticulum]. YJL137C_Post_translation_PSTA_sec_BIP_NEFS_complex, no gene assigned.
- 8 Ubiquitin_for_Transfer [cytoplasm] + YJL137C_OG_M1_misf_G5 [endoplasmic reticulum] → 8 Ubiquitin [cytoplasm] + YJL137C_OG_M1_misf_G6 [cytoplasm]. YJL137C_OG_M1_Survaliancecplx formation of misfoled protein_Yos9p_Hrd1p_Hrd3p, no gene assigned.
- YJL137C_OG_M1_misf_G6 [cytoplasm] → 3 D-mannose [endoplasmic reticulum] + YJL137C_misfolding [cytoplasm]. YJL137C OG M1 ERAD sec Dsk2p Rad23p Png1p Uba1p complex, no gene assigned.
- YJL137C_OG_M1_COP_coated [endoplasmic reticulum] → YJL137C_OG_M1_COP_coated [cytoplasm]. YJL137C_OG_M1_COPII_common_ERGLA_Sec12p_Sar1p_Sec23p_Sec24p_Erv29p COPII formation, no gene assigned.
- H2O [cytoplasm] + GTP [cytoplasm] + YJL137C_OG_M1_COP_coated [cytoplasm] → H+ [cytoplasm] + phosphate [cytoplasm] + GDP [cytoplasm] + YJL137C_OG_M1 [Golgi]. YJL137C_OG_M1_COPII_common_ERGLA_Ypt1p_Uso1p_bug1p_Bet3p_Bet5p_Trs20p_Trs23p_Trs31p_Trs33p COPII fusion, no gene assigned.
- YJL137C_OG_M1_GOG_G2_mature [Golgi] → YJL137C_folding [cytoplasm]. YJL137C OG M1 GOG G2 mature transportFromGolgiToOthercompartment, no gene assigned.
- YJL137C_folding [cytoplasm] + 4 YLR258W_folding [nucleus] → r_0510_3_complex [cytoplasm]. r_0510_3_complex_formation, no gene assigned.
- H2O [cytoplasm] + YJL139C_translocate_3 [cytoplasm] → YJL139C [endoplasmic reticulum] + YJL139C_sp [endoplasmic reticulum]. YJL139C Signal peptidase, no gene assigned.
- YJL139C_sp [endoplasmic reticulum] → YJL139C_sp [cytoplasm]. YJL139C_export sp to cytosol, no gene assigned.
- 8 Ubiquitin_for_Transfer [cytoplasm] + YJL139C_M9_misf_G5 [endoplasmic reticulum] → 8 Ubiquitin [cytoplasm] + YJL139C_M9_misf_G6 [cytoplasm]. YJL139C_M9_Survaliancecplx formation of misfoled protein_Yos9p_Hrd1p_Hrd3p, no gene assigned.
- YJL139C_M9_misf_G6 [cytoplasm] → 10 N-acetyl-alpha-D-glucosamine 1-phosphate [cytoplasm] + 35 D-mannose [endoplasmic reticulum] + YJL139C_misfolding [cytoplasm]. YJL139C M9 ERAD sec Dsk2p Rad23p Png1p Uba1p complex, no gene assigned.
- YJL139C_M8_COP_coated [endoplasmic reticulum] → YJL139C_M8_COP_coated [cytoplasm]. YJL139C_M8_COPII_common_ERGLA_Sec12p_Sar1p_Sec23p_Sec24p_Erv29p COPII formation, no gene assigned.
- H2O [cytoplasm] + GTP [cytoplasm] + YJL139C_M8_COP_coated [cytoplasm] → H+ [cytoplasm] + phosphate [cytoplasm] + GDP [cytoplasm] + YJL139C_M8 [Golgi]. YJL139C_M8_COPII_common_ERGLA_Ypt1p_Uso1p_bug1p_Bet3p_Bet5p_Trs20p_Trs23p_Trs31p_Trs33p COPII fusion, no gene assigned.
- YJL139C_M8_GNG_G4_mature [Golgi] → YJL139C_folding [Golgi membrane]. YJL139C M8 GNG G4 mature transportFromGolgiToOthercompartment, no gene assigned.
- YJL139C_folding [Golgi membrane] → r_0192_4_complex [cytoplasm]. r_0192_4_complex_formation, no gene assigned.
- YJL166W_peptide [cytoplasm] → YJL166W_peptide [mitochondrion]. Importing YJL166W into m, no gene assigned.
- YJL166W_subunit [mitochondrion] → YJL166W_subunit [cytoplasm]. export YJL166W subunit from m, no gene assigned.
- YJL168C_peptide [cytoplasm] → YJL168C_peptide [nucleus]. Importing YJL168C into n, no gene assigned.
- YJL168C_subunit [nucleus] → YJL168C_subunit [cytoplasm]. export YJL168C subunit from n, no gene assigned.
- YJL180C_peptide [cytoplasm] → YJL180C_peptide [mitochondrion]. Importing YJL180C into m, no gene assigned.
- YJL180C_subunit [mitochondrion] → YJL180C_subunit [cytoplasm]. export YJL180C subunit from m, no gene assigned.
- 8 H2O [cytoplasm] + 8 ATP [cytoplasm] + YJL196C_translocate_3 [cytoplasm] → 8 H+ [cytoplasm] + 8 phosphate [cytoplasm] + 8 ADP [cytoplasm] + YJL196C [endoplasmic reticulum]. YJL196C_Post_translation_PSTA_sec_BIP_NEFS_complex, no gene assigned.
- 8 Ubiquitin_for_Transfer [cytoplasm] + YJL196C_misf_G5 [endoplasmic reticulum] → 8 Ubiquitin [cytoplasm] + YJL196C_misf_G6 [cytoplasm]. YJL196C_ERADM_sec_Sbh1p_Sss1p_Ssh1p_Cdc48p_Ubx2p_Ufd1p_Npl4p_complex, no gene assigned.
- YJL196C_COP_coated [endoplasmic reticulum] → YJL196C_COP_coated [cytoplasm]. YJL196C_COPII_common_ERGLA_Sec12p_Sar1p_Sec23p_Sec24p_Erv29p COPII formation, no gene assigned.
- H2O [cytoplasm] + GTP [cytoplasm] + YJL196C_COP_coated [cytoplasm] → H+ [cytoplasm] + phosphate [cytoplasm] + GDP [cytoplasm] + YJL196C [Golgi]. YJL196C_COPII_common_ERGLA_Ypt1p_Uso1p_bug1p_Bet3p_Bet5p_Trs20p_Trs23p_Trs31p_Trs33p COPII fusion, no gene assigned.
- 2 H2O [cytoplasm] + 2 GTP [cytoplasm] + YJL196C_mature [Golgi] → 2 H+ [cytoplasm] + 2 phosphate [cytoplasm] + 2 GDP [cytoplasm] + YJL196C_mature_COPI_G1 [cytoplasm]. YJL196C mature GLER COPI formation Arf1p Gea1p Gea2p Rer1p Erd2p Cop1p Sec26p Sec27p Sec21p Ret2p Sec28p Ret3p, no gene assigned.
- YJL196C_mature_COPI_G1 [cytoplasm] → YJL196C_mature [endoplasmic reticulum]. YJL196C mature GLER COPI uncoating and fission Rer1p Ret2p Cop1p Sec27p Sec21p Bet1p, no gene assigned.
- 22 H2O [cytoplasm] + 22 ATP [cytoplasm] + YJL198W_translocate_3 [cytoplasm] → 22 H+ [cytoplasm] + 22 phosphate [cytoplasm] + 22 ADP [cytoplasm] + YJL198W [endoplasmic reticulum]. YJL198W_Post_translation_PSTA_sec_BIP_NEFS_complex, no gene assigned.
- 8 Ubiquitin_for_Transfer [cytoplasm] + YJL198W_misf_G5 [endoplasmic reticulum] → 8 Ubiquitin [cytoplasm] + YJL198W_misf_G6 [cytoplasm]. YJL198W_Survaliancecplx formation of misfoled protein_Yos9p_Hrd1p_Hrd3p, no gene assigned.
- YJL198W_COP_coated [endoplasmic reticulum] → YJL198W_COP_coated [cytoplasm]. YJL198W_COPII_common_ERGLA_Sec12p_Sar1p_Sec23p_Sec24p_Erv29p COPII formation, no gene assigned.
- H2O [cytoplasm] + GTP [cytoplasm] + YJL198W_COP_coated [cytoplasm] → H+ [cytoplasm] + phosphate [cytoplasm] + GDP [cytoplasm] + YJL198W [Golgi]. YJL198W_COPII_common_ERGLA_Ypt1p_Uso1p_bug1p_Bet3p_Bet5p_Trs20p_Trs23p_Trs31p_Trs33p COPII fusion, no gene assigned.
- H2O [cytoplasm] + GTP [cytoplasm] + YJL198W_mature [Golgi] → H+ [cytoplasm] + phosphate [cytoplasm] + GDP [cytoplasm] + YJL198W_folding [cell envelope]. YJL198W mature LDSV Arf1p Sec3p Sec5p Sec6p Sec8p Sec10p Sec15p Exo70p Exo84p Sec4p Chc1p Clc1p, no gene assigned.
- YJL198W_folding [cell envelope] → r_1244_3_fwd_complex [cytoplasm]. r_1244_3_fwd_complex_formation, no gene assigned.
- YJL198W_folding [cell envelope] → r_1244_3_rvs_complex [cytoplasm]. r_1244_3_rvs_complex_formation, no gene assigned.
- YJL198W_folding [cell envelope] → r_3605_2_fwd_complex [cytoplasm]. r_3605_2_fwd_complex_formation, no gene assigned.
- YJL198W_folding [cell envelope] → r_3605_2_rvs_complex [cytoplasm]. r_3605_2_rvs_complex_formation, no gene assigned.
- YJL200C_peptide [cytoplasm] → YJL200C_peptide [mitochondrion]. Importing YJL200C into m, no gene assigned.
- YJL200C_subunit [mitochondrion] → YJL200C_subunit [cytoplasm]. export YJL200C subunit from m, no gene assigned.
- 20 H2O [cytoplasm] + 20 ATP [cytoplasm] + YJL212C_translocate_3 [cytoplasm] → 20 H+ [cytoplasm] + 20 phosphate [cytoplasm] + 20 ADP [cytoplasm] + YJL212C [endoplasmic reticulum]. YJL212C_Post_translation_PSTA_sec_BIP_NEFS_complex, no gene assigned.
- 8 Ubiquitin_for_Transfer [cytoplasm] + YJL212C_M9_misf_G5 [endoplasmic reticulum] → 8 Ubiquitin [cytoplasm] + YJL212C_M9_misf_G6 [cytoplasm]. YJL212C_M9_Survaliancecplx formation of misfoled protein_Yos9p_Hrd1p_Hrd3p, no gene assigned.
- YJL212C_M9_misf_G6 [cytoplasm] → 4 N-acetyl-alpha-D-glucosamine 1-phosphate [cytoplasm] + 14 D-mannose [endoplasmic reticulum] + YJL212C_misfolding [cytoplasm]. YJL212C M9 ERAD sec Dsk2p Rad23p Png1p Uba1p complex, no gene assigned.
- YJL212C_M8_COP_coated [endoplasmic reticulum] → YJL212C_M8_COP_coated [cytoplasm]. YJL212C_M8_COPII_common_ERGLA_Sec12p_Sar1p_Sec23p_Sec24p_Erv29p COPII formation, no gene assigned.
- H2O [cytoplasm] + GTP [cytoplasm] + YJL212C_M8_COP_coated [cytoplasm] → H+ [cytoplasm] + phosphate [cytoplasm] + GDP [cytoplasm] + YJL212C_M8 [Golgi]. YJL212C_M8_COPII_common_ERGLA_Ypt1p_Uso1p_bug1p_Bet3p_Bet5p_Trs20p_Trs23p_Trs31p_Trs33p COPII fusion, no gene assigned.
- H2O [cytoplasm] + GTP [cytoplasm] + YJL212C_M8_GNG_G4_mature [Golgi] → H+ [cytoplasm] + phosphate [cytoplasm] + GDP [cytoplasm] + YJL212C_folding [cell envelope]. YJL212C M8 GNG G4 mature LDSV Arf1p Sec3p Sec5p Sec6p Sec8p Sec10p Sec15p Exo70p Exo84p Sec4p Chc1p Clc1p, no gene assigned.
- YJL212C_folding [cell envelope] → r_1167_complex [cytoplasm]. r_1167_complex_formation, no gene assigned.
- YJL212C_folding [cell envelope] → r_1990_complex [cytoplasm]. r_1990_complex_formation, no gene assigned.
- 14 H2O [cytoplasm] + 14 ATP [cytoplasm] + YJL214W_translocate_3 [cytoplasm] → 14 H+ [cytoplasm] + 14 phosphate [cytoplasm] + 14 ADP [cytoplasm] + YJL214W [endoplasmic reticulum]. YJL214W_Post_translation_PSTA_sec_BIP_NEFS_complex, no gene assigned.
- 8 Ubiquitin_for_Transfer [cytoplasm] + YJL214W_M9_misf_G5 [endoplasmic reticulum] → 8 Ubiquitin [cytoplasm] + YJL214W_M9_misf_G6 [cytoplasm]. YJL214W_M9_Survaliancecplx formation of misfoled protein_Yos9p_Hrd1p_Hrd3p, no gene assigned.
- YJL214W_M9_misf_G6 [cytoplasm] → 6 N-acetyl-alpha-D-glucosamine 1-phosphate [cytoplasm] + 21 D-mannose [endoplasmic reticulum] + YJL214W_misfolding [cytoplasm]. YJL214W M9 ERAD sec Dsk2p Rad23p Png1p Uba1p complex, no gene assigned.
- YJL214W_M8_COP_coated [endoplasmic reticulum] → YJL214W_M8_COP_coated [cytoplasm]. YJL214W_M8_COPII_common_ERGLA_Sec12p_Sar1p_Sec23p_Sec24p_Erv29p COPII formation, no gene assigned.
- H2O [cytoplasm] + GTP [cytoplasm] + YJL214W_M8_COP_coated [cytoplasm] → H+ [cytoplasm] + phosphate [cytoplasm] + GDP [cytoplasm] + YJL214W_M8 [Golgi]. YJL214W_M8_COPII_common_ERGLA_Ypt1p_Uso1p_bug1p_Bet3p_Bet5p_Trs20p_Trs23p_Trs31p_Trs33p COPII fusion, no gene assigned.
- H2O [cytoplasm] + GTP [cytoplasm] + YJL214W_M8_GNG_G4_mature [Golgi] → H+ [cytoplasm] + phosphate [cytoplasm] + GDP [cytoplasm] + YJL214W_folding [cell envelope]. YJL214W M8 GNG G4 mature LDSV Arf1p Sec3p Sec5p Sec6p Sec8p Sec10p Sec15p Exo70p Exo84p Sec4p Chc1p Clc1p, no gene assigned.
- YJL214W_folding [cell envelope] → r_1134_10_complex [cytoplasm]. r_1134_10_complex_formation, no gene assigned.
- YJL214W_folding [cell envelope] → r_1139_10_complex [cytoplasm]. r_1139_10_complex_formation, no gene assigned.
- YJL214W_folding [cell envelope] → r_1166_12_complex [cytoplasm]. r_1166_12_complex_formation, no gene assigned.
- YJL214W_folding [cell envelope] → r_1910_10_fwd_complex [cytoplasm]. r_1910_10_fwd_complex_formation, no gene assigned.
- YJL214W_folding [cell envelope] → r_1910_10_rvs_complex [cytoplasm]. r_1910_10_rvs_complex_formation, no gene assigned.
- YJL214W_folding [cell envelope] → r_4395_10_fwd_complex [cytoplasm]. r_4395_10_fwd_complex_formation, no gene assigned.
- YJL214W_folding [cell envelope] → r_4395_10_rvs_complex [cytoplasm]. r_4395_10_rvs_complex_formation, no gene assigned.
- 14 H2O [cytoplasm] + 14 ATP [cytoplasm] + YJL219W_translocate_3 [cytoplasm] → 14 H+ [cytoplasm] + 14 phosphate [cytoplasm] + 14 ADP [cytoplasm] + YJL219W [endoplasmic reticulum]. YJL219W_Post_translation_PSTA_sec_BIP_NEFS_complex, no gene assigned.
- 8 Ubiquitin_for_Transfer [cytoplasm] + YJL219W_M9_misf_G5 [endoplasmic reticulum] → 8 Ubiquitin [cytoplasm] + YJL219W_M9_misf_G6 [cytoplasm]. YJL219W_M9_Survaliancecplx formation of misfoled protein_Yos9p_Hrd1p_Hrd3p, no gene assigned.
- YJL219W_M9_misf_G6 [cytoplasm] → 4 N-acetyl-alpha-D-glucosamine 1-phosphate [cytoplasm] + 14 D-mannose [endoplasmic reticulum] + YJL219W_misfolding [cytoplasm]. YJL219W M9 ERAD sec Dsk2p Rad23p Png1p Uba1p complex, no gene assigned.
- YJL219W_M8_COP_coated [endoplasmic reticulum] → YJL219W_M8_COP_coated [cytoplasm]. YJL219W_M8_COPII_common_ERGLA_Sec12p_Sar1p_Sec23p_Sec24p_Erv29p COPII formation, no gene assigned.
- H2O [cytoplasm] + GTP [cytoplasm] + YJL219W_M8_COP_coated [cytoplasm] → H+ [cytoplasm] + phosphate [cytoplasm] + GDP [cytoplasm] + YJL219W_M8 [Golgi]. YJL219W_M8_COPII_common_ERGLA_Ypt1p_Uso1p_bug1p_Bet3p_Bet5p_Trs20p_Trs23p_Trs31p_Trs33p COPII fusion, no gene assigned.
- H2O [cytoplasm] + GTP [cytoplasm] + YJL219W_M8_GNG_G4_mature [Golgi] → H+ [cytoplasm] + phosphate [cytoplasm] + GDP [cytoplasm] + YJL219W_folding [cell envelope]. YJL219W M8 GNG G4 mature LDSV Arf1p Sec3p Sec5p Sec6p Sec8p Sec10p Sec15p Exo70p Exo84p Sec4p Chc1p Clc1p, no gene assigned.
- YJL219W_folding [cell envelope] → r_1134_11_complex [cytoplasm]. r_1134_11_complex_formation, no gene assigned.
- YJL219W_folding [cell envelope] → r_1135_3_complex [cytoplasm]. r_1135_3_complex_formation, no gene assigned.
- YJL219W_folding [cell envelope] → r_1139_11_complex [cytoplasm]. r_1139_11_complex_formation, no gene assigned.
- YJL219W_folding [cell envelope] → r_1166_13_complex [cytoplasm]. r_1166_13_complex_formation, no gene assigned.
- YJL219W_folding [cell envelope] → r_1910_11_fwd_complex [cytoplasm]. r_1910_11_fwd_complex_formation, no gene assigned.
- YJL219W_folding [cell envelope] → r_1910_11_rvs_complex [cytoplasm]. r_1910_11_rvs_complex_formation, no gene assigned.
- YJL219W_folding [cell envelope] → r_4395_11_fwd_complex [cytoplasm]. r_4395_11_fwd_complex_formation, no gene assigned.
- YJL219W_folding [cell envelope] → r_4395_11_rvs_complex [cytoplasm]. r_4395_11_rvs_complex_formation, no gene assigned.
- 15 H2O [cytoplasm] + 15 ATP [cytoplasm] + YJR001W_translocate_3 [cytoplasm] → 15 H+ [cytoplasm] + 15 phosphate [cytoplasm] + 15 ADP [cytoplasm] + YJR001W [endoplasmic reticulum]. YJR001W_Post_translation_PSTA_sec_BIP_NEFS_complex, no gene assigned.
- 8 Ubiquitin_for_Transfer [cytoplasm] + YJR001W_misf_G5 [endoplasmic reticulum] → 8 Ubiquitin [cytoplasm] + YJR001W_misf_G6 [cytoplasm]. YJR001W_Survaliancecplx formation of misfoled protein_Yos9p_Hrd1p_Hrd3p, no gene assigned.
- YJR001W_COP_coated [endoplasmic reticulum] → YJR001W_COP_coated [cytoplasm]. YJR001W_COPII_common_ERGLA_Sec12p_Sar1p_Sec23p_Sec24p_Erv29p COPII formation, no gene assigned.
- H2O [cytoplasm] + GTP [cytoplasm] + YJR001W_COP_coated [cytoplasm] → H+ [cytoplasm] + phosphate [cytoplasm] + GDP [cytoplasm] + YJR001W [Golgi]. YJR001W_COPII_common_ERGLA_Ypt1p_Uso1p_bug1p_Bet3p_Bet5p_Trs20p_Trs23p_Trs31p_Trs33p COPII fusion, no gene assigned.
- 4 H2O [cytoplasm] + 4 GTP [cytoplasm] + YJR001W_mature [Golgi] → 4 H+ [cytoplasm] + 4 phosphate [cytoplasm] + 4 GDP [cytoplasm] + YJR001W_folding [vacuolar membrane]. YJR001W_mature_Direct vacuol transit pathway_Apl6p_Aps3p_Apm3p_Apl5p_Vam3p_Clc1p_Chc1p_Arf1p_Swa2p_Vps1p, no gene assigned.
- YJR001W_folding [vacuolar membrane] → r_1187_complex [cytoplasm]. r_1187_complex_formation, no gene assigned.
- YJR001W_folding [vacuolar membrane] → r_1197_complex [cytoplasm]. r_1197_complex_formation, no gene assigned.
- YJR001W_folding [vacuolar membrane] → r_1203_complex [cytoplasm]. r_1203_complex_formation, no gene assigned.
- YJR001W_folding [vacuolar membrane] → r_1209_complex [cytoplasm]. r_1209_complex_formation, no gene assigned.